One subsystem of KBase model GCF_000250655.1, a genome-scale metabolic model of Paenibacillus mucilaginosus 3016: 3 reactions and 21 genes.
The model file names no subsystems; reactions are grouped by the subsystem or pathway that their identifiers have in BiGG, VMH, KEGG or MetaCyc, so a group may be only a fragment of its pathway.

1. rxn02527, EC 1.1.1.-
   NADH + H+ + Butanal ⇌ NAD + n-Butanol  (cytosol)
   Genes: PM3016_RS32415 and PM3016_RS16475

2. (R)-Malate:NAD+ oxidoreductase (decarboxylating), EC 1.1.1.83
   NAD + D-Malate → NADH + CO2 + Pyruvate  (cytosol)
   Genes: PM3016_RS11190

3. Acetoacetate:CoA ligase (AMP-forming), EC 6.2.1.16
   ATP + CoA + Acetoacetate → PPi + AMP + H+ + Acetoacetyl-CoA  (cytosol)
   Genes: PM3016_RS22000 and PM3016_RS22260 and PM3016_RS19780 and PM3016_RS21995 and PM3016_RS21000 and PM3016_RS22510 and PM3016_RS19315 and PM3016_RS22255 and PM3016_RS03490 and PM3016_RS27765 and PM3016_RS28980 and PM3016_RS21010 and PM3016_RS19345 and PM3016_RS13150 and PM3016_RS16155 and PM3016_RS02375 and PM3016_RS19760 and PM3016_RS22485

Genes: PM3016_RS32415, PM3016_RS16475, PM3016_RS11190, PM3016_RS22000, PM3016_RS22260, PM3016_RS19780, PM3016_RS21995, PM3016_RS21000, PM3016_RS22510, PM3016_RS19315, PM3016_RS22255, PM3016_RS03490, PM3016_RS27765, PM3016_RS28980, PM3016_RS21010, PM3016_RS19345, PM3016_RS13150, PM3016_RS16155, PM3016_RS02375, PM3016_RS19760, PM3016_RS22485

Subsystem: Butanoate metabolism